AGORA2 Escherichia coli FRIK920: Histidine metabolism
Organism: Escherichia coli FRIK920
17 reactions and 21 genes.

- ATP + 5-Phospho-alpha-D-ribose 1-diphosphate => Diphosphate + 1-(5-Phosphoribosyl)-ATP in the cytosol. ATP phosphoribosyltransferase (EC 2.4.2.17), encoded by 1005483.3.3091_1.peg.
- Water + 1-(5-Phosphoribosyl)-ATP => proton + Diphosphate + 1-(5-Phosphoribosyl)-AMP in the cytosol. phosphoribosyl-ATP pyrophosphatase (EC 3.6.1.31), encoded by 1005483.3.3098_5_4.peg.
- Water + 1-(5-Phosphoribosyl)-AMP => 1-(5-Phosphoribosyl)-5-[(5-phosphoribosylamino)methylideneamino]imidazole-4-carboxamide in the cytosol. phosphoribosyl-AMP cyclohydrolase (EC 3.5.4.19), encoded by 1005483.3.3098_5_4.peg.
- 1-(5-Phosphoribosyl)-5-[(5-phosphoribosylamino)methylideneamino]imidazole-4-carboxamide <=> 5-[(5-phospho-1-deoxyribulos-1-ylamino)methylideneamino]-1-(5-phosphoribosyl)imidazole-4-carboxamide in the cytosol. 1-(5-phosphoribosyl)-5-[(5-phosphoribosylamino)methylideneamino)imidazole-4-carboxamide isomerase (EC 5.3.1.16), encoded by 1005483.3.3096_6.peg.
- L-glutamine + 5-[(5-phospho-1-deoxyribulos-1-ylamino)methylideneamino]-1-(5-phosphoribosyl)imidazole-4-carboxamide => 5-Amino-1-(5-Phospho-D-ribosyl)imidazole-4-carboxamide + D-erythro-1-(Imidazol-4-yl)glycerol 3-phosphate + L-glutamate + proton in the cytosol. Imidazole-glycerol-3-phosphate synthase (EC 2.4.2.-), encoded by 1005483.3.3095_7.peg.
- D-erythro-1-(Imidazol-4-yl)glycerol 3-phosphate => Water + 3-(Imidazol-4-yl)-2-oxopropyl phosphate in the cytosol. imidazoleglycerol-phosphate dehydratase (EC 4.2.1.19), encoded by 1005483.3.3094_11_8.peg.
- 2-Oxoglutarate + L-Histidinol phosphate <=> L-glutamate + 3-(Imidazol-4-yl)-2-oxopropyl phosphate in the cytosol. Histidinol-phosphate aminotransferase (EC 2.6.1.9), encoded by 1005483.3.3093_9.peg.
- N-Formimidoyl-L-glutamate + Water + proton => Formamide + L-glutamate in the cytosol. formimidoylglutamase (EC 3.5.3.8), encoded by ECFRIK920_RS26915.
- Water + L-Histidinol phosphate => L-Histidinol + hydrogenphosphate in the cytosol. histidinol-phosphatase (EC 3.1.3.15), encoded by 1005483.3.3094_11_8.peg.
- Water + L-Histidinol + 2 Nicotinamide adenine dinucleotide => 3 proton + L-histidine + 2 Nicotinamide adenine dinucleotide - reduced in the cytosol. histidinol dehydrogenase (EC 1.1.1.23), encoded by 1005483.3.3092_15.peg.
- L-histidine => Ammonium + Urocanate in the cytosol. Histidase (EC 4.3.1.3), encoded by ECFRIK920_RS31280 or WP_001301840.1.
- proton + L-histidine => Carbon dioxide + Histamine in the cytosol. Histidine Decarboxylase (EC 4.1.1.22, 4.1.1.28), encoded by WP_001005582.1 or ECFRIK920_RS26655.
- L-Histidinol + Nicotinamide adenine dinucleotide <=> proton + L-Histidinal + Nicotinamide adenine dinucleotide - reduced in the cytosol. L-histidinol:NAD+ oxidoreductase, encoded by (ECFRIK920_RS15515 or WP_001302028.1) or (ECFRIK920_RS15515 or WP_001302028.1).
- Water + L-Histidinal + Nicotinamide adenine dinucleotide => 2 proton + L-histidine + Nicotinamide adenine dinucleotide - reduced in the cytosol. L-histidinal:NAD+ oxidoreductase, encoded by (ECFRIK920_RS15515 or WP_001302028.1) or (WP_001302028.1 or ECFRIK920_RS15515).
- Water + imidazole-4-acetaldehyde + Nicotinamide adenine dinucleotide => 2 proton + imidazol-4-ylacetate + Nicotinamide adenine dinucleotide - reduced in the cytosol. Imidazole Acetaldeyde Dehydrogenase (EC 1.2.1.3), encoded by WP_000048659.1 or WP_000153502.1 or WP_001301920.1 or WP_000115947.1 or WP_001075665.1.
- Water + Indole-3-acetamide => indole-3-acetate + Ammonium in the cytosol. iad[c] amidohydrolase (EC 3.5.1.4), encoded by ECFRIK920_RS02705.
- Water + N-Formyl-L-aspartate <=> L-aspartate + Formate in the cytosol. N-Formyl-L-aspartate amidohydrolase, encoded by ECFRIK920_RS13580.